Astrocyte with PAP GSMM (SchroederLabWSU/ecMMU1868-TPS): Fatty acid oxidation (part 4 of 22)
Organism: Mus musculus
2837 reactions and 84 genes.

reaction | equation | compartment | EC | gene rule | PMID
Fatty Acid Beta Oxidation (C6->C4), Mitochondrial | Coenzyme A [mitochondrion] + Flavin Adenine Dinucleotide Oxidized [mitochondrion] + Water [mitochondrion] + Hexanoyl Coenzyme A (N-C6:0Coenzyme A) [mitochondrion] + Nicotinamide Adenine Dinucleotide [mitochondrion] + 0.00205032 prot_Q3UKH3 [cytoplasm] + 0.00168931 prot_Q61425 [cytoplasm] + 0.00154275 prot_Q8BH95 [cytoplasm] + 0.000954601 prot_Q8BJT5 [cytoplasm] -> Acetyl Coenzyme A [mitochondrion] + Butanoyl Coenzyme A [mitochondrion] + Flavin Adenine Dinucleotide Reduced [mitochondrion] + Proton [mitochondrion] + Nicotinamide Adenine Dinucleotide - Reduced [mitochondrion] | several | - | Acadm and Echs1 and Hadh and Acaa2 | -
Transport of Hexanoyl Coenzyme A (N-C6:0CoA) from Mitochondria into Cytosol | Hexanoyl Coenzyme A (N-C6:0Coenzyme A) [mitochondrion] + 0.217395 prot_D3Z563 [cytoplasm] -> Hexanoyl Coenzyme A (N-C6:0Coenzyme A) [cytoplasm] | several | - | Dbi | -
Production of Hexanoylcarnitine | L-Carnitine + Hexanoyl Coenzyme A (N-C6:0Coenzyme A) + 0.0469575 prot_A8ASF5 -> Hexanoyl Carnitine + Coenzyme A | cytoplasm | - | Cpt1a | -
Production of Hexanoylcarnitine (reversible) | Hexanoyl Carnitine + Coenzyme A + 0.0469575 prot_A8ASF5 -> L-Carnitine + Hexanoyl Coenzyme A (N-C6:0Coenzyme A) | cytoplasm | - | Cpt1a | -
Production of Tetradecenoylcarnitine | L-Carnitine + 0.0469575 prot_A8ASF5 + Tetradecenoyl Coenzyme A -> Coenzyme A + Tetradecenoyl Carnitine | cytoplasm | - | Cpt1a | -
Production of Tetradecenoylcarnitine (reversible) | Coenzyme A + 0.0469575 prot_A8ASF5 + Tetradecenoyl Carnitine -> L-Carnitine + Tetradecenoyl Coenzyme A | cytoplasm | - | Cpt1a | -
Production of Tetradecenoylcarnitine | L-Carnitine + 0.0468729 prot_Q3UIM5 + Tetradecenoyl Coenzyme A -> Coenzyme A + Tetradecenoyl Carnitine | cytoplasm | - | Cpt1b | -
Production of Tetradecenoylcarnitine (reversible) | Coenzyme A + 0.0468729 prot_Q3UIM5 + Tetradecenoyl Carnitine -> L-Carnitine + Tetradecenoyl Coenzyme A | cytoplasm | - | Cpt1b | -
Production of Tetradecenoylcarnitine | L-Carnitine + 0.540558 prot_A0A1D5RLH1 + Tetradecenoyl Coenzyme A -> Coenzyme A + Tetradecenoyl Carnitine | cytoplasm | - | Cpt1c | -
Production of Tetradecenoylcarnitine (reversible) | Coenzyme A + 0.598714 prot_A0A1D5RLH1 + Tetradecenoyl Carnitine -> L-Carnitine + Tetradecenoyl Coenzyme A | cytoplasm | - | Cpt1c | -
Production of 3-Hydroxytetradecenoyl Carnitine | 3-Hydroxy Tetradecenoyl-7 Coenzyme A + L-Carnitine + 0.0469575 prot_A8ASF5 -> 3-Hydroxy Tetradecenoyl-7-Carnitine + Coenzyme A | cytoplasm | - | Cpt1a | -
Production of 3-Hydroxytetradecenoyl Carnitine (reversible) | 3-Hydroxy Tetradecenoyl-7-Carnitine + Coenzyme A + 0.0469575 prot_A8ASF5 -> 3-Hydroxy Tetradecenoyl-7 Coenzyme A + L-Carnitine | cytoplasm | - | Cpt1a | -
Transport of 3-Hydroxytetradecenoyl Coenzyme A from Mitochondria into Cytosol (reversible) | 3-Hydroxy Tetradecenoyl-7 Coenzyme A [cytoplasm] + 0.217395 prot_D3Z563 [cytoplasm] -> 3-Hydroxy Tetradecenoyl-7 Coenzyme A [mitochondrion] | several | - | Dbi | -
Transport of 3-Hydroxytetradecenoyl Coenzyme A from Mitochondria into Cytosol | 3-Hydroxy Tetradecenoyl-7 Coenzyme A [mitochondrion] + 0.217395 prot_D3Z563 [cytoplasm] -> 3-Hydroxy Tetradecenoyl-7 Coenzyme A [cytoplasm] | several | - | Dbi | -
Production of 3-Hydroxytetradecenoyl Carnitine | 3-Hydroxy Tetradecenoyl-7 Coenzyme A + L-Carnitine + 0.0468729 prot_Q3UIM5 -> 3-Hydroxy Tetradecenoyl-7-Carnitine + Coenzyme A | cytoplasm | - | Cpt1b | -
Production of 3-Hydroxytetradecenoyl Carnitine (reversible) | 3-Hydroxy Tetradecenoyl-7-Carnitine + Coenzyme A + 0.0468729 prot_Q3UIM5 -> 3-Hydroxy Tetradecenoyl-7 Coenzyme A + L-Carnitine | cytoplasm | - | Cpt1b | -
Production of 3-Hydroxytetradecenoyl Carnitine | 3-Hydroxy Tetradecenoyl-7 Coenzyme A + L-Carnitine + 0.540558 prot_A0A1D5RLH1 -> 3-Hydroxy Tetradecenoyl-7-Carnitine + Coenzyme A | cytoplasm | - | Cpt1c | -
Production of 3-Hydroxytetradecenoyl Carnitine (reversible) | 3-Hydroxy Tetradecenoyl-7-Carnitine + Coenzyme A + 0.598714 prot_A0A1D5RLH1 -> 3-Hydroxy Tetradecenoyl-7 Coenzyme A + L-Carnitine | cytoplasm | - | Cpt1c | -
Production of Tetradecadienoylcarnitine | L-Carnitine + 0.0469575 prot_A8ASF5 + Tetradecadienoyl Coenzyme A -> Coenzyme A + Tetradecadienoyl Carnitine | cytoplasm | - | Cpt1a | -
Production of Tetradecadienoylcarnitine (reversible) | Coenzyme A + 0.0469575 prot_A8ASF5 + Tetradecadienoyl Carnitine -> L-Carnitine + Tetradecadienoyl Coenzyme A | cytoplasm | - | Cpt1a | -
Production of Tetradecadienoylcarnitine | L-Carnitine + 0.0468729 prot_Q3UIM5 + Tetradecadienoyl Coenzyme A -> Coenzyme A + Tetradecadienoyl Carnitine | cytoplasm | - | Cpt1b | -
Production of Tetradecadienoylcarnitine (reversible) | Coenzyme A + 0.0468729 prot_Q3UIM5 + Tetradecadienoyl Carnitine -> L-Carnitine + Tetradecadienoyl Coenzyme A | cytoplasm | - | Cpt1b | -
Production of Tetradecadienoylcarnitine | L-Carnitine + 0.540558 prot_A0A1D5RLH1 + Tetradecadienoyl Coenzyme A -> Coenzyme A + Tetradecadienoyl Carnitine | cytoplasm | - | Cpt1c | -
Production of Tetradecadienoylcarnitine (reversible) | Coenzyme A + 0.598714 prot_A0A1D5RLH1 + Tetradecadienoyl Carnitine -> L-Carnitine + Tetradecadienoyl Coenzyme A | cytoplasm | - | Cpt1c | -
Production of 3-Hydroxytetradeca Dienoyl Carnitine | 3-Hydroxy Trans5,8Tetradecadienoyl Coenzyme A + L-Carnitine + 0.0469575 prot_A8ASF5 -> 3-Hydroxy Trans5,8Tetradecadienoyl Carnitine + Coenzyme A | cytoplasm | - | Cpt1a | -
Production of 3-Hydroxytetradeca Dienoyl Carnitine (reversible) | 3-Hydroxy Trans5,8Tetradecadienoyl Carnitine + Coenzyme A + 0.0469575 prot_A8ASF5 -> 3-Hydroxy Trans5,8Tetradecadienoyl Coenzyme A + L-Carnitine | cytoplasm | - | Cpt1a | -
Transport of 3-Hydroxytetradeca Dienoyl Coenzyme A from Mitochondria into Cytosol (reversible) | 3-Hydroxy Trans5,8Tetradecadienoyl Coenzyme A [cytoplasm] + 0.217395 prot_D3Z563 [cytoplasm] -> 3-Hydroxy Trans5,8Tetradecadienoyl Coenzyme A [mitochondrion] | several | - | Dbi | -
Transport of 3-Hydroxytetradeca Dienoyl Coenzyme A from Mitochondria into Cytosol | 3-Hydroxy Trans5,8Tetradecadienoyl Coenzyme A [mitochondrion] + 0.217395 prot_D3Z563 [cytoplasm] -> 3-Hydroxy Trans5,8Tetradecadienoyl Coenzyme A [cytoplasm] | several | - | Dbi | -
Production of 3-Hydroxytetradeca Dienoyl Carnitine | 3-Hydroxy Trans5,8Tetradecadienoyl Coenzyme A + L-Carnitine + 0.0468729 prot_Q3UIM5 -> 3-Hydroxy Trans5,8Tetradecadienoyl Carnitine + Coenzyme A | cytoplasm | - | Cpt1b | -
Production of 3-Hydroxytetradeca Dienoyl Carnitine (reversible) | 3-Hydroxy Trans5,8Tetradecadienoyl Carnitine + Coenzyme A + 0.0468729 prot_Q3UIM5 -> 3-Hydroxy Trans5,8Tetradecadienoyl Coenzyme A + L-Carnitine | cytoplasm | - | Cpt1b | -
Production of 3-Hydroxytetradeca Dienoyl Carnitine | 3-Hydroxy Trans5,8Tetradecadienoyl Coenzyme A + L-Carnitine + 0.540558 prot_A0A1D5RLH1 -> 3-Hydroxy Trans5,8Tetradecadienoyl Carnitine + Coenzyme A | cytoplasm | - | Cpt1c | -
Production of 3-Hydroxytetradeca Dienoyl Carnitine (reversible) | 3-Hydroxy Trans5,8Tetradecadienoyl Carnitine + Coenzyme A + 0.598714 prot_A0A1D5RLH1 -> 3-Hydroxy Trans5,8Tetradecadienoyl Coenzyme A + L-Carnitine | cytoplasm | - | Cpt1c | -
Production of 3-hydroxytetradecanoylcarnitine | (S)-3-Hydroxytetradecanoyl Coenzyme A + L-Carnitine + 0.0469575 prot_A8ASF5 -> 3-Hydroxy-Tetradecanoyl Carnitine + Coenzyme A | cytoplasm | - | Cpt1a | -
Production of 3-hydroxytetradecanoylcarnitine (reversible) | 3-Hydroxy-Tetradecanoyl Carnitine + Coenzyme A + 0.0469575 prot_A8ASF5 -> (S)-3-Hydroxytetradecanoyl Coenzyme A + L-Carnitine | cytoplasm | - | Cpt1a | -
Production of 3-hydroxytetradecanoylcarnitine | (S)-3-Hydroxytetradecanoyl Coenzyme A + L-Carnitine + 0.0468729 prot_Q3UIM5 -> 3-Hydroxy-Tetradecanoyl Carnitine + Coenzyme A | cytoplasm | - | Cpt1b | -
Production of 3-hydroxytetradecanoylcarnitine (reversible) | 3-Hydroxy-Tetradecanoyl Carnitine + Coenzyme A + 0.0468729 prot_Q3UIM5 -> (S)-3-Hydroxytetradecanoyl Coenzyme A + L-Carnitine | cytoplasm | - | Cpt1b | -
Production of 3-hydroxytetradecanoylcarnitine | (S)-3-Hydroxytetradecanoyl Coenzyme A + L-Carnitine + 0.540558 prot_A0A1D5RLH1 -> 3-Hydroxy-Tetradecanoyl Carnitine + Coenzyme A | cytoplasm | - | Cpt1c | -
Production of 3-hydroxytetradecanoylcarnitine (reversible) | 3-Hydroxy-Tetradecanoyl Carnitine + Coenzyme A + 0.598714 prot_A0A1D5RLH1 -> (S)-3-Hydroxytetradecanoyl Coenzyme A + L-Carnitine | cytoplasm | - | Cpt1c | -
Transport of (S)-3-Hydroxytetradecanoyl-CoA from mitochondria into the cytosol (reversible) | (S)-3-Hydroxytetradecanoyl Coenzyme A [cytoplasm] + 0.217395 prot_D3Z563 [cytoplasm] -> (S)-3-Hydroxytetradecanoyl Coenzyme A [mitochondrion] | several | - | Dbi | -
3-hydroxyacyl-CoA dehydrogenase (C14:0) | (S)-3-Hydroxytetradecanoyl Coenzyme A [mitochondrion] + Nicotinamide Adenine Dinucleotide [mitochondrion] + 0.00168931 prot_Q61425 [cytoplasm] + 0.00405221 prot_Q8BMS1 [cytoplasm] + 0.00157104 prot_Q9R0Z4 [cytoplasm] -> 3-Oxotetradecanoyl Coenzyme A [mitochondrion] + Proton [mitochondrion] + Nicotinamide Adenine Dinucleotide - Reduced [mitochondrion] | several | 1.1.1.211, 1.1.1.35 | Hadha and Ehhadh and Hadh | -
Acetyl-CoA C-acyltransferase (C14:0) | 3-Oxotetradecanoyl Coenzyme A [mitochondrion] + Coenzyme A [mitochondrion] + 0.16432 prot_A0A0G2JER1 [cytoplasm] + 1.53423 prot_Q3UKH3 [cytoplasm] -> Acetyl Coenzyme A [mitochondrion] + Lauroyl Coenzyme A [mitochondrion] | several | 2.3.1.16, 2.3.1.9 | Acaa2 and Hadhb | -
Fatty Acid Beta Oxidation (C12->Ohc12), Mitochondrial | Lauroyl Coenzyme A [mitochondrion] + Flavin Adenine Dinucleotide Oxidized [mitochondrion] + Water [mitochondrion] + 0.00154275 prot_Q8BH95 [cytoplasm] + 0.000954601 prot_Q8BJT5 [cytoplasm] -> (S)-3-Hydroxydodecanoyl Coenzyme A [mitochondrion] + Flavin Adenine Dinucleotide Reduced [mitochondrion] | several | - | Acadm and Echs1 | -
Acyl-CoA Oxidase | Lauroyl Coenzyme A [mitochondrion] + 0.176295 prot_A0A0J9YVH1 [cytoplasm] + Ubiquinone-10 [mitochondrion] -> Trans-Dodec-2-Enoyl Coenzyme A [mitochondrion] + Ubiquinol-10 [mitochondrion] | several | - | Acox3 | -
Acyl-CoA Oxidase | Lauroyl Coenzyme A [mitochondrion] + 5.60607 prot_A2A848 [cytoplasm] + Ubiquinone-10 [mitochondrion] -> Trans-Dodec-2-Enoyl Coenzyme A [mitochondrion] + Ubiquinol-10 [mitochondrion] | several | - | Acox1 | -
Acetyl-CoA C-acyltransferase (C14:0) | 3-Oxotetradecanoyl Coenzyme A [mitochondrion] + Coenzyme A [mitochondrion] + 0.00138272 prot_A0A0G2JER1 [cytoplasm] + 0.0135787 prot_Q8VCH0 [cytoplasm] -> Acetyl Coenzyme A [mitochondrion] + Lauroyl Coenzyme A [mitochondrion] | several | 2.3.1.16, 2.3.1.9 | Hadhb and Acaa1b | -
Transport of (S)-3-Hydroxytetradecanoyl-CoA from mitochondria into the cytosol | (S)-3-Hydroxytetradecanoyl Coenzyme A [mitochondrion] + 0.217395 prot_D3Z563 [cytoplasm] -> (S)-3-Hydroxytetradecanoyl Coenzyme A [cytoplasm] | several | - | Dbi | -
Carnitine O-palmitoyltransferase | L-Carnitine + Palmitoyl Coenzyme A (N-C16:0 Coenzyme A) + 0.540558 prot_A0A1D5RLH1 -> Coenzyme A + L-Palmitoylcarnitine | cytoplasm | 2.3.1.21 | Cpt1c | -
Carnitine O-palmitoyltransferase (reversible) | Coenzyme A + L-Palmitoylcarnitine + 0.598714 prot_A0A1D5RLH1 -> L-Carnitine + Palmitoyl Coenzyme A (N-C16:0 Coenzyme A) | cytoplasm | 2.3.1.21 | Cpt1c | -
Carnitine O-palmitoyltransferase | L-Carnitine + Palmitoyl Coenzyme A (N-C16:0 Coenzyme A) + 0.0468729 prot_Q3UIM5 -> Coenzyme A + L-Palmitoylcarnitine | cytoplasm | 2.3.1.21 | Cpt1b | -
Carnitine O-palmitoyltransferase (reversible) | Coenzyme A + L-Palmitoylcarnitine + 0.0468729 prot_Q3UIM5 -> L-Carnitine + Palmitoyl Coenzyme A (N-C16:0 Coenzyme A) | cytoplasm | 2.3.1.21 | Cpt1b | -
Carnitine O-palmitoyltransferase | L-Carnitine + Palmitoyl Coenzyme A (N-C16:0 Coenzyme A) + 0.0469575 prot_A8ASF5 -> Coenzyme A + L-Palmitoylcarnitine | cytoplasm | 2.3.1.21 | Cpt1a | -
Carnitine O-palmitoyltransferase (reversible) | Coenzyme A + L-Palmitoylcarnitine + 0.0469575 prot_A8ASF5 -> L-Carnitine + Palmitoyl Coenzyme A (N-C16:0 Coenzyme A) | cytoplasm | 2.3.1.21 | Cpt1a | -
Carnitine O-palmitoyltransferase | L-Carnitine + Trans-Hexadec-2-Enoyl Coenzyme A + 0.540558 prot_A0A1D5RLH1 -> Coenzyme A + Trans-Hexadec-2-Enoyl Carnitine | cytoplasm | - | Cpt1c | -
Carnitine O-palmitoyltransferase (reversible) | Coenzyme A + Trans-Hexadec-2-Enoyl Carnitine + 0.598714 prot_A0A1D5RLH1 -> L-Carnitine + Trans-Hexadec-2-Enoyl Coenzyme A | cytoplasm | - | Cpt1c | -
Carnitine O-palmitoyltransferase | L-Carnitine + Trans-Hexadec-2-Enoyl Coenzyme A + 0.0468729 prot_Q3UIM5 -> Coenzyme A + Trans-Hexadec-2-Enoyl Carnitine | cytoplasm | - | Cpt1b | -
Carnitine O-palmitoyltransferase (reversible) | Coenzyme A + Trans-Hexadec-2-Enoyl Carnitine + 0.0468729 prot_Q3UIM5 -> L-Carnitine + Trans-Hexadec-2-Enoyl Coenzyme A | cytoplasm | - | Cpt1b | -
Carnitine O-palmitoyltransferase | L-Carnitine + Trans-Hexadec-2-Enoyl Coenzyme A + 0.0469575 prot_A8ASF5 -> Coenzyme A + Trans-Hexadec-2-Enoyl Carnitine | cytoplasm | - | Cpt1a | -
Carnitine O-palmitoyltransferase (reversible) | Coenzyme A + Trans-Hexadec-2-Enoyl Carnitine + 0.0469575 prot_A8ASF5 -> L-Carnitine + Trans-Hexadec-2-Enoyl Coenzyme A | cytoplasm | - | Cpt1a | -
Carnitine O-palmitoyltransferase | L-Carnitine + Palmitoleyl Coenzyme A + 0.0468729 prot_Q3UIM5 -> Coenzyme A + Palmitoleoyl-Carnitine | cytoplasm | - | Cpt1b | -
Carnitine O-palmitoyltransferase (reversible) | Coenzyme A + Palmitoleoyl-Carnitine + 0.0468729 prot_Q3UIM5 -> L-Carnitine + Palmitoleyl Coenzyme A | cytoplasm | - | Cpt1b | -
Carnitine O-palmitoyltransferase | L-Carnitine + Palmitoleyl Coenzyme A + 0.540558 prot_A0A1D5RLH1 -> Coenzyme A + Palmitoleoyl-Carnitine | cytoplasm | - | Cpt1c | -
Carnitine O-palmitoyltransferase (reversible) | Coenzyme A + Palmitoleoyl-Carnitine + 0.598714 prot_A0A1D5RLH1 -> L-Carnitine + Palmitoleyl Coenzyme A | cytoplasm | - | Cpt1c | -
Carnitine O-palmitoyltransferase | L-Carnitine + Palmitoleyl Coenzyme A + 0.0469575 prot_A8ASF5 -> Coenzyme A + Palmitoleoyl-Carnitine | cytoplasm | - | Cpt1a | -
Carnitine O-palmitoyltransferase (reversible) | Coenzyme A + Palmitoleoyl-Carnitine + 0.0469575 prot_A8ASF5 -> L-Carnitine + Palmitoleyl Coenzyme A | cytoplasm | - | Cpt1a | -
Production of 3-Hydroxyhexadecenoylcarnitine | 3-Hydroxyhexadecenoyl Coenzyme A + L-Carnitine + 0.0469575 prot_A8ASF5 -> 3-Hydroxyhexadecenoylcarnitine + Coenzyme A | cytoplasm | - | Cpt1a | -
Production of 3-Hydroxyhexadecenoylcarnitine (reversible) | 3-Hydroxyhexadecenoylcarnitine + Coenzyme A + 0.0469575 prot_A8ASF5 -> 3-Hydroxyhexadecenoyl Coenzyme A + L-Carnitine | cytoplasm | - | Cpt1a | -
Production of 3-Hydroxyhexadecenoylcarnitine | 3-Hydroxyhexadecenoyl Coenzyme A + L-Carnitine + 0.0468729 prot_Q3UIM5 -> 3-Hydroxyhexadecenoylcarnitine + Coenzyme A | cytoplasm | - | Cpt1b | -
Production of 3-Hydroxyhexadecenoylcarnitine (reversible) | 3-Hydroxyhexadecenoylcarnitine + Coenzyme A + 0.0468729 prot_Q3UIM5 -> 3-Hydroxyhexadecenoyl Coenzyme A + L-Carnitine | cytoplasm | - | Cpt1b | -
Production of 3-Hydroxyhexadecenoylcarnitine | 3-Hydroxyhexadecenoyl Coenzyme A + L-Carnitine + 0.540558 prot_A0A1D5RLH1 -> 3-Hydroxyhexadecenoylcarnitine + Coenzyme A | cytoplasm | - | Cpt1c | -
Production of 3-Hydroxyhexadecenoylcarnitine (reversible) | 3-Hydroxyhexadecenoylcarnitine + Coenzyme A + 0.582859 prot_A0A1D5RLH1 -> 3-Hydroxyhexadecenoyl Coenzyme A + L-Carnitine | cytoplasm | - | Cpt1c | -
Transport of 3-Hydroxyhexadecenoylcoa from Mitochondria into the Cytosol (reversible) | 3-Hydroxyhexadecenoyl Coenzyme A [cytoplasm] + 0.217395 prot_D3Z563 [cytoplasm] -> 3-Hydroxyhexadecenoyl Coenzyme A [mitochondrion] | several | - | Dbi | -
Transport of 3-Hydroxyhexadecenoylcoa from Mitochondria into the Cytosol | 3-Hydroxyhexadecenoyl Coenzyme A [mitochondrion] + 0.217395 prot_D3Z563 [cytoplasm] -> 3-Hydroxyhexadecenoyl Coenzyme A [cytoplasm] | several | - | Dbi | -
Production of 3-Hydroxy Hexadecadienoyl Carnitine | 3-Hydroxy Trans7,10-Hexadecadienoyl Coenzyme A + L-Carnitine + 0.0469575 prot_A8ASF5 -> 3-Hydroxy Trans7,10-Hexadecadienoyl Carnitine + Coenzyme A | cytoplasm | - | Cpt1a | -
Production of 3-Hydroxy Hexadecadienoyl Carnitine (reversible) | 3-Hydroxy Trans7,10-Hexadecadienoyl Carnitine + Coenzyme A + 0.0469575 prot_A8ASF5 -> 3-Hydroxy Trans7,10-Hexadecadienoyl Coenzyme A + L-Carnitine | cytoplasm | - | Cpt1a | -
Transport of 3-Hydroxy Trans7, 10-Hexadecadienoylcoa from Mitochondria into Cytosol (reversible) | 3-Hydroxy Trans7,10-Hexadecadienoyl Coenzyme A [cytoplasm] + 0.217395 prot_D3Z563 [cytoplasm] -> 3-Hydroxy Trans7,10-Hexadecadienoyl Coenzyme A [mitochondrion] | several | - | Dbi | -
Transport of 3-Hydroxy Trans7, 10-Hexadecadienoylcoa from Mitochondria into Cytosol | 3-Hydroxy Trans7,10-Hexadecadienoyl Coenzyme A [mitochondrion] + 0.217395 prot_D3Z563 [cytoplasm] -> 3-Hydroxy Trans7,10-Hexadecadienoyl Coenzyme A [cytoplasm] | several | - | Dbi | -
Production of 3-Hydroxy Hexadecadienoyl Carnitine | 3-Hydroxy Trans7,10-Hexadecadienoyl Coenzyme A + L-Carnitine + 0.0468729 prot_Q3UIM5 -> 3-Hydroxy Trans7,10-Hexadecadienoyl Carnitine + Coenzyme A | cytoplasm | - | Cpt1b | -
Production of 3-Hydroxy Hexadecadienoyl Carnitine (reversible) | 3-Hydroxy Trans7,10-Hexadecadienoyl Carnitine + Coenzyme A + 0.0468729 prot_Q3UIM5 -> 3-Hydroxy Trans7,10-Hexadecadienoyl Coenzyme A + L-Carnitine | cytoplasm | - | Cpt1b | -
Production of 3-Hydroxy Hexadecadienoyl Carnitine | 3-Hydroxy Trans7,10-Hexadecadienoyl Coenzyme A + L-Carnitine + 0.540558 prot_A0A1D5RLH1 -> 3-Hydroxy Trans7,10-Hexadecadienoyl Carnitine + Coenzyme A | cytoplasm | - | Cpt1c | -
Production of 3-Hydroxy Hexadecadienoyl Carnitine (reversible) | 3-Hydroxy Trans7,10-Hexadecadienoyl Carnitine + Coenzyme A + 0.598714 prot_A0A1D5RLH1 -> 3-Hydroxy Trans7,10-Hexadecadienoyl Coenzyme A + L-Carnitine | cytoplasm | - | Cpt1c | -
Production of Hexadecanedioylcarnitine | L-Carnitine + Hexadecanedioyl Coenzyme A + 0.0469575 prot_A8ASF5 -> Hexadecanedioic Acid Mono-L-Carnitine Ester + Coenzyme A | cytoplasm | - | Cpt1a | -
Production of Hexadecanedioylcarnitine (reversible) | Hexadecanedioic Acid Mono-L-Carnitine Ester + Coenzyme A + 0.0469575 prot_A8ASF5 -> L-Carnitine + Hexadecanedioyl Coenzyme A | cytoplasm | - | Cpt1a | -
Production of Hexadecanedioylcarnitine | L-Carnitine + Hexadecanedioyl Coenzyme A + 0.0468729 prot_Q3UIM5 -> Hexadecanedioic Acid Mono-L-Carnitine Ester + Coenzyme A | cytoplasm | - | Cpt1b | -
Production of Hexadecanedioylcarnitine (reversible) | Hexadecanedioic Acid Mono-L-Carnitine Ester + Coenzyme A + 0.0468729 prot_Q3UIM5 -> L-Carnitine + Hexadecanedioyl Coenzyme A | cytoplasm | - | Cpt1b | -
Production of Hexadecanedioylcarnitine | L-Carnitine + Hexadecanedioyl Coenzyme A + 0.540558 prot_A0A1D5RLH1 -> Hexadecanedioic Acid Mono-L-Carnitine Ester + Coenzyme A | cytoplasm | - | Cpt1c | -
Production of Hexadecanedioylcarnitine (reversible) | Hexadecanedioic Acid Mono-L-Carnitine Ester + Coenzyme A + 0.598714 prot_A0A1D5RLH1 -> L-Carnitine + Hexadecanedioyl Coenzyme A | cytoplasm | - | Cpt1c | -
Production of 3-hydroxyhexadecanoylcarnitinec | 3-Hydroxyhexadecanoyl Coenzyme A + L-Carnitine + 0.0469575 prot_A8ASF5 -> 3-Hydroxyhexadecanoylcarnitine + Coenzyme A | cytoplasm | - | Cpt1a | -
Production of 3-hydroxyhexadecanoylcarnitinec (reversible) | 3-Hydroxyhexadecanoylcarnitine + Coenzyme A + 0.0469575 prot_A8ASF5 -> 3-Hydroxyhexadecanoyl Coenzyme A + L-Carnitine | cytoplasm | - | Cpt1a | -
Production of 3-hydroxyhexadecanoylcarnitinec | 3-Hydroxyhexadecanoyl Coenzyme A + L-Carnitine + 0.0468729 prot_Q3UIM5 -> 3-Hydroxyhexadecanoylcarnitine + Coenzyme A | cytoplasm | - | Cpt1b | -
Production of 3-hydroxyhexadecanoylcarnitinec (reversible) | 3-Hydroxyhexadecanoylcarnitine + Coenzyme A + 0.0468729 prot_Q3UIM5 -> 3-Hydroxyhexadecanoyl Coenzyme A + L-Carnitine | cytoplasm | - | Cpt1b | -
Production of 3-hydroxyhexadecanoylcarnitinec | 3-Hydroxyhexadecanoyl Coenzyme A + L-Carnitine + 0.540558 prot_A0A1D5RLH1 -> 3-Hydroxyhexadecanoylcarnitine + Coenzyme A | cytoplasm | - | Cpt1c | -
Production of 3-hydroxyhexadecanoylcarnitinec (reversible) | 3-Hydroxyhexadecanoylcarnitine + Coenzyme A + 0.598714 prot_A0A1D5RLH1 -> 3-Hydroxyhexadecanoyl Coenzyme A + L-Carnitine | cytoplasm | - | Cpt1c | -
Transport of 3-hydroxyhexadecanoylcoa from mitochondria into the cytosol (reversible) | 3-Hydroxyhexadecanoyl Coenzyme A [cytoplasm] + 0.217395 prot_D3Z563 [cytoplasm] -> 3-Hydroxyhexadecanoyl Coenzyme A [mitochondrion] | several | - | Dbi | -
Transport of 3-hydroxyhexadecanoylcoa from mitochondria into the cytosol | 3-Hydroxyhexadecanoyl Coenzyme A [mitochondrion] + 0.217395 prot_D3Z563 [cytoplasm] -> 3-Hydroxyhexadecanoyl Coenzyme A [cytoplasm] | several | - | Dbi | -
Carnitine O-stearoyl transferase | L-Carnitine + 0.540558 prot_A0A1D5RLH1 + Stearoyl Coenzyme A (N-C18:0 Coenzyme A) -> Coenzyme A + O-Octadecanoyl-R-Carnitine | cytoplasm | - | Cpt1c | -
Carnitine O-stearoyl transferase (reversible) | Coenzyme A + 0.598714 prot_A0A1D5RLH1 + O-Octadecanoyl-R-Carnitine -> L-Carnitine + Stearoyl Coenzyme A (N-C18:0 Coenzyme A) | cytoplasm | - | Cpt1c | -
Carnitine O-stearoyl transferase | L-Carnitine + 0.0469575 prot_A8ASF5 + Stearoyl Coenzyme A (N-C18:0 Coenzyme A) -> Coenzyme A + O-Octadecanoyl-R-Carnitine | cytoplasm | - | Cpt1a | -
Carnitine O-stearoyl transferase (reversible) | Coenzyme A + 0.0469575 prot_A8ASF5 + O-Octadecanoyl-R-Carnitine -> L-Carnitine + Stearoyl Coenzyme A (N-C18:0 Coenzyme A) | cytoplasm | - | Cpt1a | -
Carnitine octadecenoyl transferase | L-Carnitine + Octadecenoyl Coenzyme A (N-C18:1 Coenzyme A) + 0.540558 prot_A0A1D5RLH1 -> Coenzyme A + L-Oleoylcarnitine | cytoplasm | - | Cpt1c | -
Carnitine octadecenoyl transferase (reversible) | Coenzyme A + L-Oleoylcarnitine + 0.598714 prot_A0A1D5RLH1 -> L-Carnitine + Octadecenoyl Coenzyme A (N-C18:1 Coenzyme A) | cytoplasm | - | Cpt1c | -
Carnitine octadecenoyl transferase | L-Carnitine + Octadecenoyl Coenzyme A (N-C18:1 Coenzyme A) + 0.0468729 prot_Q3UIM5 -> Coenzyme A + L-Oleoylcarnitine | cytoplasm | - | Cpt1b | -
Carnitine octadecenoyl transferase (reversible) | Coenzyme A + L-Oleoylcarnitine + 0.0468729 prot_Q3UIM5 -> L-Carnitine + Octadecenoyl Coenzyme A (N-C18:1 Coenzyme A) | cytoplasm | - | Cpt1b | -
Carnitine octadecenoyl transferase | L-Carnitine + Octadecenoyl Coenzyme A (N-C18:1 Coenzyme A) + 0.0469575 prot_A8ASF5 -> Coenzyme A + L-Oleoylcarnitine | cytoplasm | - | Cpt1a | -
Carnitine octadecenoyl transferase (reversible) | Coenzyme A + L-Oleoylcarnitine + 0.0469575 prot_A8ASF5 -> L-Carnitine + Octadecenoyl Coenzyme A (N-C18:1 Coenzyme A) | cytoplasm | - | Cpt1a | -
Production of 3-Hydroxyoctadecenoylcarnitinec | 3-Hydroxyoctadecenoyl Coenzyme A + L-Carnitine + 0.0469575 prot_A8ASF5 -> 3-Hydroxy-Octadecenoyl Carnitine + Coenzyme A | cytoplasm | - | Cpt1a | -
Production of 3-Hydroxyoctadecenoylcarnitinec (reversible) | 3-Hydroxy-Octadecenoyl Carnitine + Coenzyme A + 0.0469575 prot_A8ASF5 -> 3-Hydroxyoctadecenoyl Coenzyme A + L-Carnitine | cytoplasm | - | Cpt1a | -
Production of 3-Hydroxyoctadecenoylcarnitinec | 3-Hydroxyoctadecenoyl Coenzyme A + L-Carnitine + 0.0468729 prot_Q3UIM5 -> 3-Hydroxy-Octadecenoyl Carnitine + Coenzyme A | cytoplasm | - | Cpt1b | -
Production of 3-Hydroxyoctadecenoylcarnitinec (reversible) | 3-Hydroxy-Octadecenoyl Carnitine + Coenzyme A + 0.0468729 prot_Q3UIM5 -> 3-Hydroxyoctadecenoyl Coenzyme A + L-Carnitine | cytoplasm | - | Cpt1b | -
Production of 3-Hydroxyoctadecenoylcarnitinec | 3-Hydroxyoctadecenoyl Coenzyme A + L-Carnitine + 0.540558 prot_A0A1D5RLH1 -> 3-Hydroxy-Octadecenoyl Carnitine + Coenzyme A | cytoplasm | - | Cpt1c | -
Production of 3-Hydroxyoctadecenoylcarnitinec (reversible) | 3-Hydroxy-Octadecenoyl Carnitine + Coenzyme A + 0.598714 prot_A0A1D5RLH1 -> 3-Hydroxyoctadecenoyl Coenzyme A + L-Carnitine | cytoplasm | - | Cpt1c | -
Transport of 3-Hydroxyoctadecenoylcoa from Mitochondria into the Cytosol (reversible) | 3-Hydroxyoctadecenoyl Coenzyme A [cytoplasm] + 0.217395 prot_D3Z563 [cytoplasm] -> 3-Hydroxyoctadecenoyl Coenzyme A [mitochondrion] | several | - | Dbi | -
Transport of 3-Hydroxyoctadecenoylcoa from Mitochondria into the Cytosol | 3-Hydroxyoctadecenoyl Coenzyme A [mitochondrion] + 0.217395 prot_D3Z563 [cytoplasm] -> 3-Hydroxyoctadecenoyl Coenzyme A [cytoplasm] | several | - | Dbi | -
Production of 3-Hydroxyoctadecadienoylcarnitine | 3-Hydroxyoctadecadienoyl Coenzyme A + L-Carnitine + 0.0469575 prot_A8ASF5 -> 3-Hydroxyoctadecadienoylcarnitine + Coenzyme A | cytoplasm | - | Cpt1a | -
Production of 3-Hydroxyoctadecadienoylcarnitine (reversible) | 3-Hydroxyoctadecadienoylcarnitine + Coenzyme A + 0.0469575 prot_A8ASF5 -> 3-Hydroxyoctadecadienoyl Coenzyme A + L-Carnitine | cytoplasm | - | Cpt1a | -
Production of 3-Hydroxyoctadecadienoylcarnitine | 3-Hydroxyoctadecadienoyl Coenzyme A + L-Carnitine + 0.0468729 prot_Q3UIM5 -> 3-Hydroxyoctadecadienoylcarnitine + Coenzyme A | cytoplasm | - | Cpt1b | -
Production of 3-Hydroxyoctadecadienoylcarnitine (reversible) | 3-Hydroxyoctadecadienoylcarnitine + Coenzyme A + 0.0468729 prot_Q3UIM5 -> 3-Hydroxyoctadecadienoyl Coenzyme A + L-Carnitine | cytoplasm | - | Cpt1b | -
Production of 3-Hydroxyoctadecadienoylcarnitine | 3-Hydroxyoctadecadienoyl Coenzyme A + L-Carnitine + 0.540558 prot_A0A1D5RLH1 -> 3-Hydroxyoctadecadienoylcarnitine + Coenzyme A | cytoplasm | - | Cpt1c | -
Production of 3-Hydroxyoctadecadienoylcarnitine (reversible) | 3-Hydroxyoctadecadienoylcarnitine + Coenzyme A + 0.598714 prot_A0A1D5RLH1 -> 3-Hydroxyoctadecadienoyl Coenzyme A + L-Carnitine | cytoplasm | - | Cpt1c | -
Transport of 3-Hydroxyoctadecadienoyl Coenzyme A from Mitochondria into Cytosol (reversible) | 3-Hydroxyoctadecadienoyl Coenzyme A [cytoplasm] + 0.217395 prot_D3Z563 [cytoplasm] -> 3-Hydroxyoctadecadienoyl Coenzyme A [mitochondrion] | several | - | Dbi | -
Transport of 3-Hydroxyoctadecadienoyl Coenzyme A from Mitochondria into Cytosol | 3-Hydroxyoctadecadienoyl Coenzyme A [mitochondrion] + 0.217395 prot_D3Z563 [cytoplasm] -> 3-Hydroxyoctadecadienoyl Coenzyme A [cytoplasm] | several | - | Dbi | -
Production of 3-Hydroxyoctadecanoylcarnitine | (S)-3-Hydroxyoctadecanoyl Coenzyme A + L-Carnitine + 0.0469575 prot_A8ASF5 -> 3-Hydroxyoctadecanoyl Carnitine + Coenzyme A | cytoplasm | - | Cpt1a | -
Production of 3-Hydroxyoctadecanoylcarnitine (reversible) | 3-Hydroxyoctadecanoyl Carnitine + Coenzyme A + 0.0469575 prot_A8ASF5 -> (S)-3-Hydroxyoctadecanoyl Coenzyme A + L-Carnitine | cytoplasm | - | Cpt1a | -
Production of 3-Hydroxyoctadecanoylcarnitine | (S)-3-Hydroxyoctadecanoyl Coenzyme A + L-Carnitine + 0.0468729 prot_Q3UIM5 -> 3-Hydroxyoctadecanoyl Carnitine + Coenzyme A | cytoplasm | - | Cpt1b | -
Production of 3-Hydroxyoctadecanoylcarnitine (reversible) | 3-Hydroxyoctadecanoyl Carnitine + Coenzyme A + 0.0468729 prot_Q3UIM5 -> (S)-3-Hydroxyoctadecanoyl Coenzyme A + L-Carnitine | cytoplasm | - | Cpt1b | -
Production of 3-Hydroxyoctadecanoylcarnitine | (S)-3-Hydroxyoctadecanoyl Coenzyme A + L-Carnitine + 0.540558 prot_A0A1D5RLH1 -> 3-Hydroxyoctadecanoyl Carnitine + Coenzyme A | cytoplasm | - | Cpt1c | -
Production of 3-Hydroxyoctadecanoylcarnitine (reversible) | 3-Hydroxyoctadecanoyl Carnitine + Coenzyme A + 0.598714 prot_A0A1D5RLH1 -> (S)-3-Hydroxyoctadecanoyl Coenzyme A + L-Carnitine | cytoplasm | - | Cpt1c | -
Transport of (S)-3-Hydroxyoctadecanoyl Coenzyme A from Mitochondria into the Cytosol (reversible) | (S)-3-Hydroxyoctadecanoyl Coenzyme A [cytoplasm] + 0.217395 prot_D3Z563 [cytoplasm] -> (S)-3-Hydroxyoctadecanoyl Coenzyme A [mitochondrion] | several | - | Dbi | -
Transport of (S)-3-Hydroxyoctadecanoyl Coenzyme A from Mitochondria into the Cytosol | (S)-3-Hydroxyoctadecanoyl Coenzyme A [mitochondrion] + 0.217395 prot_D3Z563 [cytoplasm] -> (S)-3-Hydroxyoctadecanoyl Coenzyme A [cytoplasm] | several | - | Dbi | -
Carnitine C20:4 transferase | Arachidonoyl Coenzyme A + L-Carnitine + 0.0469575 prot_A8ASF5 -> C20:4 Carnitine + Coenzyme A | cytoplasm | - | Cpt1a | -
Carnitine C20:4 transferase (reversible) | C20:4 Carnitine + Coenzyme A + 0.0469575 prot_A8ASF5 -> Arachidonoyl Coenzyme A + L-Carnitine | cytoplasm | - | Cpt1a | -
Carnitine C20:4 transferase | Arachidonoyl Coenzyme A + L-Carnitine + 0.0468729 prot_Q3UIM5 -> C20:4 Carnitine + Coenzyme A | cytoplasm | - | Cpt1b | -
Carnitine C20:4 transferase (reversible) | C20:4 Carnitine + Coenzyme A + 0.0468729 prot_Q3UIM5 -> Arachidonoyl Coenzyme A + L-Carnitine | cytoplasm | - | Cpt1b | -
Carnitine C20:4 transferase | Arachidonoyl Coenzyme A + L-Carnitine + 0.450519 prot_A0A1D5RLH1 -> C20:4 Carnitine + Coenzyme A | cytoplasm | - | Cpt1c | -
Carnitine C20:4 transferase (reversible) | C20:4 Carnitine + Coenzyme A + 0.598714 prot_A0A1D5RLH1 -> Arachidonoyl Coenzyme A + L-Carnitine | cytoplasm | - | Cpt1c | -
Palmitoyl Coenzyme A Hydrolase | Arachidonoyl Coenzyme A + Water + 191.371 prot_G8DXH6 -> Arachidonate + Coenzyme A + Proton | cytoplasm | - | Acot7 | -
Fatty-acid--CoA ligase | Arachidonate + Adenosine Triphosphate + Coenzyme A + 2.11572 prot_D3Z4I4 -> Adenosine Monophosphate + Arachidonoyl Coenzyme A + Diphosphate | cytoplasm | 6.2.1.15 | Acsl3 | -
Palmitoyl Coenzyme A Hydrolase | Arachidonoyl Coenzyme A + Water + 0.154952 prot_Q6P2K2 -> Arachidonate + Coenzyme A + Proton | cytoplasm | - | Acot2 | -
Fatty-acid--CoA ligase | Arachidonate + Adenosine Triphosphate + Coenzyme A + 0.00105968 prot_A0A1B0GRS8 -> Adenosine Monophosphate + Arachidonoyl Coenzyme A + Diphosphate | cytoplasm | 6.2.1.15 | Acsl1 | -
Palmitoyl Coenzyme A Hydrolase | Arachidonoyl Coenzyme A + Water + 0.145091 prot_Q91X34 -> Arachidonate + Coenzyme A + Proton | cytoplasm | - | Baat | -
Fatty-acid--CoA ligase | Arachidonate + Adenosine Triphosphate + Coenzyme A + 1.03026 prot_Q9QUJ7 -> Adenosine Monophosphate + Arachidonoyl Coenzyme A + Diphosphate | cytoplasm | 6.2.1.15 | Acsl4 | -
Palmitoyl Coenzyme A Hydrolase | Arachidonoyl Coenzyme A + Water + 6.1544 prot_A0A1Y7VK62 -> Arachidonate + Coenzyme A + Proton | cytoplasm | - | Acot4 | -
Fatty-acid--CoA ligase | Arachidonate + Adenosine Triphosphate + Coenzyme A + 6.28265 prot_Q2XU92 -> Adenosine Monophosphate + Arachidonoyl Coenzyme A + Diphosphate | cytoplasm | 6.2.1.15 | Acsbg2 | -
Palmitoyl Coenzyme A Hydrolase | Arachidonoyl Coenzyme A + Water + 0.61145 prot_A0A1Y7VMZ4 -> Arachidonate + Coenzyme A + Proton | cytoplasm | - | Acot3 | -
Palmitoyl Coenzyme A Hydrolase | Arachidonoyl Coenzyme A + Water + 2.53204 prot_B2RTE4 -> Arachidonate + Coenzyme A + Proton | cytoplasm | - | Acot6 | -
RE3151 | Arachidonoyl Coenzyme A + Proton + Malonyl Coenzyme A + 5.63085 prot_V9GXI2 -> 3-Oxo-Docosa-7,10,13,16-All-Cis-Tetraenoyl Coenzyme A + Carbon Dioxide + Coenzyme A | cytoplasm | - | Elovl4 | -
RE3152 | 3-Oxo-Docosa-7,10,13,16-All-Cis-Tetraenoyl Coenzyme A + Proton + Nicotinamide Adenine Dinucleotide Phosphate - Reduced + 0.915963 prot_standard -> 3(S)-Hydroxy-Docosa-7,10,13,16-All-Cis-Tetraenoyl Coenzyme A + Nicotinamide Adenine Dinucleotide Phosphate | cytoplasm | - | - | -
RE3152 (reversible) | 3(S)-Hydroxy-Docosa-7,10,13,16-All-Cis-Tetraenoyl Coenzyme A + Nicotinamide Adenine Dinucleotide Phosphate + 0.915963 prot_standard -> 3-Oxo-Docosa-7,10,13,16-All-Cis-Tetraenoyl Coenzyme A + Proton + Nicotinamide Adenine Dinucleotide Phosphate - Reduced | cytoplasm | - | - | -
RE3153 | 3(S)-Hydroxy-Docosa-7,10,13,16-All-Cis-Tetraenoyl Coenzyme A + 0.915963 prot_standard -> 2E,7Z,10Z,13Z,16Z-Docosapentaenoyl Coenzyme A + Water | cytoplasm | - | - | -
RE3153 (reversible) | 2E,7Z,10Z,13Z,16Z-Docosapentaenoyl Coenzyme A + Water + 0.915963 prot_standard -> 3(S)-Hydroxy-Docosa-7,10,13,16-All-Cis-Tetraenoyl Coenzyme A | cytoplasm | - | - | -
RE3151 | Arachidonoyl Coenzyme A + Proton + Malonyl Coenzyme A + 4.07808 prot_A0A0G2JGX5 -> 3-Oxo-Docosa-7,10,13,16-All-Cis-Tetraenoyl Coenzyme A + Carbon Dioxide + Coenzyme A | cytoplasm | - | Elovl6 | -
RE3151 | Arachidonoyl Coenzyme A + Proton + Malonyl Coenzyme A + 0.120575 prot_D3Z136 -> 3-Oxo-Docosa-7,10,13,16-All-Cis-Tetraenoyl Coenzyme A + Carbon Dioxide + Coenzyme A | cytoplasm | - | Elovl5 | -
RE3151 | Arachidonoyl Coenzyme A + Proton + Malonyl Coenzyme A + 0.453516 prot_A0A0R4J1P7 -> 3-Oxo-Docosa-7,10,13,16-All-Cis-Tetraenoyl Coenzyme A + Carbon Dioxide + Coenzyme A | cytoplasm | - | Elovl2 | -
Carnitine C22:6 transferase | Cervonyl Coenzyme A + L-Carnitine + 0.356721 prot_A0A1D5RLH1 -> Docosahexaenoylcarnitine + Coenzyme A | cytoplasm | - | Cpt1c | -
Carnitine C22:6 transferase (reversible) | Docosahexaenoylcarnitine + Coenzyme A + 0.598714 prot_A0A1D5RLH1 -> Cervonyl Coenzyme A + L-Carnitine | cytoplasm | - | Cpt1c | -
Carnitine C22:6 transferase | Cervonyl Coenzyme A + L-Carnitine + 0.0468729 prot_Q3UIM5 -> Docosahexaenoylcarnitine + Coenzyme A | cytoplasm | - | Cpt1b | -
Carnitine C22:6 transferase (reversible) | Docosahexaenoylcarnitine + Coenzyme A + 0.0468729 prot_Q3UIM5 -> Cervonyl Coenzyme A + L-Carnitine | cytoplasm | - | Cpt1b | -
Carnitine C22:6 transferase | Cervonyl Coenzyme A + L-Carnitine + 0.0469575 prot_A8ASF5 -> Docosahexaenoylcarnitine + Coenzyme A | cytoplasm | - | Cpt1a | -
Carnitine C22:6 transferase (reversible) | Docosahexaenoylcarnitine + Coenzyme A + 0.0469575 prot_A8ASF5 -> Cervonyl Coenzyme A + L-Carnitine | cytoplasm | - | Cpt1a | -
Palmitoyl Coenzyme A Hydrolase | Cervonyl Coenzyme A + Water + 176.362 prot_G8DXH6 -> Coenzyme A + Cervonic Acid, C22:6 N-3 + Proton | cytoplasm | - | Acot7 | -
Fatty-acid--CoA ligase | Adenosine Triphosphate + Coenzyme A + Cervonic Acid, C22:6 N-3 + 0.00151309 prot_A0A1B0GRS8 -> Adenosine Monophosphate + Cervonyl Coenzyme A + Diphosphate | cytoplasm | - | Acsl1 | -
Palmitoyl Coenzyme A Hydrolase | Cervonyl Coenzyme A + Water + 0.154952 prot_Q6P2K2 -> Coenzyme A + Cervonic Acid, C22:6 N-3 + Proton | cytoplasm | - | Acot2 | -
Palmitoyl Coenzyme A Hydrolase | Cervonyl Coenzyme A + Water + 0.145091 prot_Q91X34 -> Coenzyme A + Cervonic Acid, C22:6 N-3 + Proton | cytoplasm | - | Baat | -
Palmitoyl Coenzyme A Hydrolase | Cervonyl Coenzyme A + Water + 6.05909 prot_A0A1Y7VK62 -> Coenzyme A + Cervonic Acid, C22:6 N-3 + Proton | cytoplasm | - | Acot4 | -
Palmitoyl Coenzyme A Hydrolase | Cervonyl Coenzyme A + Water + 0.483564 prot_A0A1Y7VMZ4 -> Coenzyme A + Cervonic Acid, C22:6 N-3 + Proton | cytoplasm | - | Acot3 | -
Palmitoyl Coenzyme A Hydrolase | Cervonyl Coenzyme A + Water + 1.747 prot_B2RTE4 -> Coenzyme A + Cervonic Acid, C22:6 N-3 + Proton | cytoplasm | - | Acot6 | -
Production of propionylcarnitine | L-Carnitine + Propanoyl Coenzyme A + 0.0469575 prot_A8ASF5 -> Coenzyme A + O-Propanoylcarnitine | cytoplasm | - | Cpt1a | -
Production of propionylcarnitine (reversible) | Coenzyme A + O-Propanoylcarnitine + 0.0469575 prot_A8ASF5 -> L-Carnitine + Propanoyl Coenzyme A | cytoplasm | - | Cpt1a | -
Production of propionylcarnitine | L-Carnitine + Propanoyl Coenzyme A + 0.0468729 prot_Q3UIM5 -> Coenzyme A + O-Propanoylcarnitine | cytoplasm | - | Cpt1b | -
Production of propionylcarnitine (reversible) | Coenzyme A + O-Propanoylcarnitine + 0.0468729 prot_Q3UIM5 -> L-Carnitine + Propanoyl Coenzyme A | cytoplasm | - | Cpt1b | -
Production of propionylcarnitine | L-Carnitine + Propanoyl Coenzyme A + 0.540558 prot_A0A1D5RLH1 -> Coenzyme A + O-Propanoylcarnitine | cytoplasm | - | Cpt1c | -
Production of propionylcarnitine (reversible) | Coenzyme A + O-Propanoylcarnitine + 0.34572 prot_A0A1D5RLH1 -> L-Carnitine + Propanoyl Coenzyme A | cytoplasm | - | Cpt1c | -
Production of 3-hydroxybytyryl carnitinec | (R)-3-Hydroxybutanoyl Coenzyme A + L-Carnitine + 0.0469575 prot_A8ASF5 -> 3-Hydroxy Butyryl Carnitine + Coenzyme A | cytoplasm | - | Cpt1a | -
Transport of 3-hydroxy butyryl carnitine into extra cellular space | 3-Hydroxy Butyryl Carnitine [cytoplasm] -> 3-Hydroxy Butyryl Carnitine [extracellular] | several | - | - | -
Production of 3-hydroxybytyryl carnitinec (reversible) | 3-Hydroxy Butyryl Carnitine + Coenzyme A + 0.0469575 prot_A8ASF5 -> (R)-3-Hydroxybutanoyl Coenzyme A + L-Carnitine | cytoplasm | - | Cpt1a | -
Transport of (R)-3-hydroxybutanoyl-CoA into cytosol (reversible) | (R)-3-Hydroxybutanoyl Coenzyme A [cytoplasm] + 0.217395 prot_D3Z563 [cytoplasm] -> (R)-3-Hydroxybutanoyl Coenzyme A [mitochondrion] | several | - | Dbi | -
Transport of (R)-3-hydroxybutanoyl-CoA into cytosol | (R)-3-Hydroxybutanoyl Coenzyme A [mitochondrion] + 0.217395 prot_D3Z563 [cytoplasm] -> (R)-3-Hydroxybutanoyl Coenzyme A [cytoplasm] | several | - | Dbi | -
Production of 3-hydroxybytyryl carnitinec | (R)-3-Hydroxybutanoyl Coenzyme A + L-Carnitine + 0.0468729 prot_Q3UIM5 -> 3-Hydroxy Butyryl Carnitine + Coenzyme A | cytoplasm | - | Cpt1b | -
Production of 3-hydroxybytyryl carnitinec (reversible) | 3-Hydroxy Butyryl Carnitine + Coenzyme A + 0.0468729 prot_Q3UIM5 -> (R)-3-Hydroxybutanoyl Coenzyme A + L-Carnitine | cytoplasm | - | Cpt1b | -
Production of 3-hydroxybytyryl carnitinec | (R)-3-Hydroxybutanoyl Coenzyme A + L-Carnitine + 0.540558 prot_A0A1D5RLH1 -> 3-Hydroxy Butyryl Carnitine + Coenzyme A | cytoplasm | - | Cpt1c | -